AGORA2 Escherichia coli KTE36: Geraniol degradation
Organism: Escherichia coli KTE36
4 reactions and 9 genes.

- Geranyl diphosphate + H2O <=> (3R)-Linalool + Diphosphate in the cytosol. geranyl-diphosphate diphosphate-lyase [(3R)-linalool-forming], encoded by WG3_RS11585 or WP_001295939.1.
- H2O + NAD+ + trans-Citral <=> Geranic acid + 2 H+ + NADH in the cytosol. geranial:NAD+ oxidoreductase, encoded by WP_001289165.1 or WP_000799953.1 or WG3_RS21690.
- 3-Hydroxy-5-methylhex-4-enoyl-CoA + NAD+ <=> 5-Methyl-3-oxo-4-hexenoyl-CoA + H+ + NADH in the cytosol. 3-hydroxy-5-methylhex-4-enoyl-CoA:NAD+ oxidoreductase, encoded by WG3_RS13180 or WG3_RS19325.
- 3-Hydroxy-3-(4-methylpent-3-en-1-yl)glutaryl-CoA <=> 7-Methyl-3-oxo-6-octenoyl-CoA + Acetate in the cytosol. 3-hydroxy-3-(4-methylpent-3-en-1-yl)glutaryl-CoA acetate-lyase, encoded by WG3_RS00290 or WP_000224706.1.